One subsystem of Listeria_monocytogenes_FSL_R2_561 (opencobra/cobratoolbox), a genome-scale metabolic model of Listeria monocytogenes: 10 reactions and 11 genes.

1. glutamate-1-semialdehyde aminotransferase, EC 5.4.3.8
   L-Glutamate 1-semialdehyde <-> 5-Amino-4-oxopentanoate  (cytosol)
   Genes: 393126.8.peg.1633 or 393126.8.peg.1768

2. porphobilinogen synthase, EC 4.2.1.24
   2 5-Amino-4-oxopentanoate -> 2 Water + proton + Porphobilinogen  (cytosol)
   Genes: 393126.8.peg.1634

3. hydroxymethylbilane synthase, EC 2.5.1.61, 4.3.1.8
   Water + 4 Porphobilinogen -> 4 Ammonium + Hydroxymethylbilane  (cytosol)
   Genes: 393126.8.peg.1636

4. uroporphyrinogen-III synthase, EC 4.2.1.75
   Hydroxymethylbilane -> Water + Uroporphyrinogen III  (cytosol)
   Genes: 393126.8.peg.1214 or 393126.8.peg.1635

5. uroporphyrinogen decarboxylase (uroporphyrinogen III), EC 4.1.1.37
   4 proton + Uroporphyrinogen III -> 4 carbon dioxide + Coproporphyrinogen III  (cytosol)
   Genes: 393126.8.peg.2301

6. coproporphyrinogen oxidase (O2 required), EC 1.3.3.3
   2 proton + O2 + Coproporphyrinogen III -> 2 Water + 2 carbon dioxide + Protoporphyrinogen IX  (cytosol)
   Genes: 393126.8.peg.1555

7. protoporphyrin hydrolase
   3 O2 + 2 Protoporphyrinogen IX -> 6 Water + 2 Protoporphyrin  (cytosol)
   Genes: 393126.8.peg.909

8. Ferrochelatase, cytosol
   Fe2+ + Protoporphyrin -> 2 proton + Protoheme  (cytosol)
   Genes: 393126.8.peg.2300

9. Heme O synthase, EC 2.5.1.-
   Water + Protoheme + Farnesyl diphosphate -> Diphosphate + Heme O  (cytosol)
   Genes: 393126.8.peg.2143

10. uroporphyrinogen decarboxylase (uroporphyrinogen I)
   4 proton + UroporphyrinogenI -> 4 carbon dioxide + Coproporphyrinogen I  (cytosol)
   Genes: 393126.8.peg.2301

Subsystem: Heme synthesis